One subsystem of NaH1_transposed_filled_constrained (YahyaFarooqi/AntiGEM), a genome-scale metabolic model of Bacillus subtilis subsp. subtilis str. 168: 7 reactions and 12 genes.
The model file names no subsystems; reactions are grouped by the subsystem or pathway that their identifiers have in BiGG, VMH, KEGG or MetaCyc, so a group may be only a fragment of its pathway.

reaction | equation | compartment | EC | gene rule | PMID
Aconitate hydratase | Citrate → Isocitrate | cytosol | 4.2.1.3 | citB [BSU18000] | -
Isocitrate dehydrogenase (NADP) | Isocitrate + NADP+ → 2-Oxoglutarate + CO2 + NADPH | cytosol | 1.1.1.42 | icd [BSU29130] | -
2-Oxogluterate dehydrogenase | 2-Oxoglutarate + CoA + NAD+ → CO2 + NADH + Succinyl-CoA | cytosol | 1.2.1.52, 2.3.1.61, 1.8.1.4, 1.2.4.2 | odhA [BSU19370] and odhB [BSU19360] and pdhD [BSU14610] | -
Succinyl-CoA synthetase (ADP-forming) | ADP + Phosphate + Succinyl-CoA → ATP + CoA + Succinate | cytosol | 6.2.1.5 | sucC [BSU16090] and sucD [BSU16100] | -
Succinate dehydrogenase | FAD + Succinate → FADH2 + Fumarate | cytosol | 1.3.5.1 | sdhC [BSU28450] and sdhA [BSU28440] and sdhB [BSU28430] | -
Fumarase | Fumarate + H2O → L-Malate | cytosol | 4.2.1.2 | fumC [BSU33040] | -
Malate dehydrogenase | L-Malate + NAD+ → H+ + NADH + Oxaloacetate | cytosol | 1.1.1.37, 1.1.1.299 | mdh [BSU29120] | -

Genes: citB, odhA, odhB, pdhD, fumC, icd, mdh, sdhC, sdhA, sdhB, sucC, sucD

Subsystem: Citric Acid Cycle